ic_1306 (pascalaldo/bigg_models_data): Inorganic Ion Transport and Metabolism
Organism: an organism or community that the file does not name
121 reactions and 81 genes.

reaction | equation | compartment | EC | gene rule | PMID
AGt3: silver transport out via proton antiport | silver [cytosol] + H+ [extracellular space] → H+ [cytosol] + silver [extracellular space] | several | - | c0658 and c0659 and c0660 and c0661 | -
ARBTNR1: aerobactin reductase | 2 Aerobactin + FADH2 → 2 H+ + FAD + 2 aerobactin minus Fe3 + 2 Fe2+ | cytosol | - | - | -
ARBTNtpp: aerobactin secretion (to periplasm) | aerobactin minus Fe3 [cytosol] + H+ [periplasm] → aerobactin minus Fe3 [periplasm] + H+ [cytosol] | several | - | - | -
FE2t3pp: iron (Fe+2) transport out via proton antiport (periplasm) | Fe2+ [cytosol] + H+ [periplasm] → Fe2+ [periplasm] + H+ [cytosol] | several | - | c4866 | -
FE2abcpp: iron (II) transport via ABC system (periplasm) | H2O [cytosol] + Fe2+ [periplasm] + ATP [cytosol] → ADP [cytosol] + Fe2+ [cytosol] + H+ [cytosol] + Phosphate [cytosol] | several | - | c4186 | -
FE2t2pp: iron (II) transport in via proton symport (periplasm) | Fe2+ [periplasm] + H+ [periplasm] → Fe2+ [cytosol] + H+ [cytosol] | several | - | c2931 | -
FE2tpp: iron (+2) transport in via permease (no H+) | Fe2+ [periplasm] → Fe2+ [cytosol] | several | - | c3789 | -
FEROpp: ferroxidase | O2 + 4 Fe2+ + 4 H+ → 4 Fe3+ + 2 H2O | periplasm | 1.16.3.1 | c0152 | -
FE3abcpp: iron (III) transport via ABC system (periplasm to cytoplasm) | Fe3+ [periplasm] + ATP [cytosol] + H2O [cytosol] → ADP [cytosol] + Phosphate [cytosol] + H+ [cytosol] + Fe3+ [cytosol] | several | 3.6.3.30 | - | -
ARBTNR2: aerobactin reductase | Reduced FMN + 2 Aerobactin → 2 H+ + 2 aerobactin minus Fe3 + 2 Fe2+ + FMN | cytosol | - | - | -
ARBTNR3: aerobactin reductase | 2 Aerobactin + Reduced riboflavin → 2 H+ + Riboflavin + 2 aerobactin minus Fe3 + 2 Fe2+ | cytosol | - | - | -
ARBTNexs: aerobactin Fe-loading reaction (spontaneous) | Fe3+ + aerobactin minus Fe3 → Aerobactin | extracellular space | - | none (spontaneous) | -
CA2t3pp: calcium (Ca+2) transport out via proton antiport (periplasm) | Calcium [cytosol] + H+ [periplasm] → Calcium [periplasm] + H+ [cytosol] | several | - | c1676 | -
CAt6pp: calcium / sodium antiporter (1:1) | Sodium [periplasm] + Calcium [cytosol] ⇌ Sodium [cytosol] + Calcium [periplasm] | several | - | c3956 | -
CLt3_2pp: chloride transport out via proton antiport (2:1) (periplasm) | 2 Chloride [periplasm] + H+ [cytosol] → 2 Chloride [cytosol] + H+ [periplasm] | several | - | c0190 or c1983 | -
CPGNR1: coprogen(Fe(III)) reductase | 2 coprogen + FADH2 → FAD + 2 Fe2+ + 2 H+ + 2 coprogen unloaded (no Fe(III)) | cytosol | - | - | -
CPGNUtpp: coprogen unloaded secretion | coprogen unloaded (no Fe(III)) [cytosol] + H+ [periplasm] → coprogen unloaded (no Fe(III)) [periplasm] + H+ [cytosol] | several | - | - | -
CPGNUtex: coprogen unloaded secretion (extracellular) | coprogen unloaded (no Fe(III)) [periplasm] + H+ [periplasm] → coprogen unloaded (no Fe(III)) [extracellular space] + H+ [cytosol] | several | - | - | -
CPGNexs: coprogen Fe-loading reaction (spontaneaous) | Fe3+ + coprogen unloaded (no Fe(III)) → coprogen | extracellular space | - | none (spontaneous) | -
CPGNR2: coprogen(Fe(III)) reductase | 2 coprogen + Reduced FMN → 2 Fe2+ + 2 H+ + 2 coprogen unloaded (no Fe(III)) + FMN | cytosol | - | - | -
CPGNR3: coprogen(Fe(III)) reductase | 2 coprogen + Reduced riboflavin → 2 H+ + Riboflavin + 2 Fe2+ + 2 coprogen unloaded (no Fe(III)) | cytosol | - | - | -
CU1abcpp: Copper (Cu +1) ABC transporter (periplasm) | ATP [cytosol] + Cu+ [cytosol] + H2O [cytosol] → ADP [cytosol] + Phosphate [cytosol] + Cu+ [periplasm] + H+ [cytosol] | several | 3.6.3.54 | c0604 | -
CU1Opp: Cuprous Oxidase (Cu+1) | O2 + 4 Cu+ + 4 H+ → 2 H2O + 4 Cu2+ | periplasm | 1.16.3 | c0152 | -
CU2tpp: copper transport in via permease (no H+) | Cu2+ [periplasm] → Cu2+ [cytosol] | several | - | c3789 | -
CU2abcpp: Copper (Cu+2) ABC transporter (periplasm) | Cu2+ [cytosol] + ATP [cytosol] + H2O [cytosol] → ADP [cytosol] + Phosphate [cytosol] + Cu2+ [periplasm] + H+ [cytosol] | several | 3.6.3, 3.6.3.4 | c4262 | -
CYANSTpp: Cyanide sulfurtransferase (periplasmic) | Hydrogen cyanide + Thiosulfate → Sulfite + H+ + Thiocyanate | periplasm | 2.8.1.1 | c1779 | -
FDMO: FMNH2-dependent monooxygenase | O2 + Reduced FMN + Isethionic acid → H+ + Glycolaldehyde + Sulfite + H2O + FMN | cytosol | 1.14.14.5 | c1078 | -
FDMO2: FMNH2-dependent monooxygenase (methanesulfonate) | O2 + Reduced FMN + methanesulfonate → Sulfite + Formaldehyde + H+ + H2O + FMN | cytosol | 1.14.14.34, 1.14.14.5, 1.14.14. | c1078 | -
FDMO3: FMNH2-dependent monooxygenase (ethanesulfonate) | O2 + ethanesulfonate + Reduced FMN → H2O + H+ + Acetaldehyde + Sulfite + FMN | cytosol | - | c1078 | -
FDMO4: FMNH2-dependent monooxygenase (butanesulfonate) | Reduced FMN + O2 + butanesulfonate → H2O + H+ + Sulfite + Butanal + FMN | cytosol | 1.14.14.5 | c1078 | -
FDMO6: FMNH2-dependent monooxygenase (sulfoacetate) | sulfoacetate + Reduced FMN + O2 → H2O + Glyoxylate + H+ + Sulfite + FMN | cytosol | - | c1078 | -
FE3DHBZSabcpp: ferric 2,3-dihydroxybenzoylserine transport via ABC system (periplasm) | ferric 2,3-dihydroxybenzoylserine [periplasm] + ATP [cytosol] + H2O [cytosol] → ADP [cytosol] + ferric 2,3-dihydroxybenzoylserine [cytosol] + H+ [cytosol] + Phosphate [cytosol] | several | - | c0679 and c0675 and c0677 and c0676 | -
FE3DHBZR: release of Fe(III) from ferric 2,3-dihydroxybenzoylserine | ferric 2,3-dihydroxybenzoylserine → 2,3-dihydroxybenzoylserine + Fe3+ | cytosol | - | - | -
FE3HOXabcpp: ferric-dicitrate transport via ABC system (periplasm) | ATP [cytosol] + Fe(III)hydroxamate [periplasm] + H2O [cytosol] → ADP [cytosol] + Phosphate [cytosol] + Fe(III)hydroxamate [cytosol] + H+ [cytosol] | several | - | c0188 and c0186 and c0187 | -
FE3HOXR1: Fe(III)hydroxamate reductase | 2 Fe(III)hydroxamate + FADH2 → FAD + 2 Fe2+ + 2 H+ + 2 Fe(III)hydoxamate, unloaded | cytosol | - | - | -
FE3HOXUtex: Fe(III)hydroxamate unloaded secretion | H+ [periplasm] + Fe(III)hydoxamate, unloaded [cytosol] → H+ [cytosol] + Fe(III)hydoxamate, unloaded [periplasm] | several | - | - | -
FE3HOXUtpp: Fe(III)hydroxamate unloaded secretion (extracellular) | Fe(III)hydoxamate, unloaded [periplasm] + H+ [periplasm] → H+ [cytosol] + Fe(III)hydoxamate, unloaded [extracellular space] | several | - | - | -
FE3HOXexs: Fe(III) hydroxamate Fe-loading reaction (spontaneaous) | Fe3+ + Fe(III)hydoxamate, unloaded → Fe(III)hydroxamate | extracellular space | - | none (spontaneous) | -
FE3HOXR2: Fe(III)hydroxamate reductase | Reduced FMN + 2 Fe(III)hydroxamate → 2 Fe2+ + 2 H+ + 2 Fe(III)hydoxamate, unloaded + FMN | cytosol | - | - | -
FE3HOXR3: Fe(III)hydroxamate reductase | Reduced riboflavin + 2 Fe(III)hydroxamate → Riboflavin + 2 H+ + 2 Fe2+ + 2 Fe(III)hydoxamate, unloaded | cytosol | - | - | -
FECRMabcpp: ferrichrome transport via ABC system (periplasm) | H2O [cytosol] + Ferrichrome [periplasm] + ATP [cytosol] → ADP [cytosol] + Ferrichrome [cytosol] + H+ [cytosol] + Phosphate [cytosol] | several | 3.6.3.34 | c0188 and c0186 and c0187 | -
FECRMR1: Ferrichrome reductase | 2 Ferrichrome + FADH2 → 2 Ferrichrome minus Fe(III) + 2 H+ + FAD + 2 Fe2+ | cytosol | - | - | -
FECRMUtpp: ferrichrome (minus Fe) secretion (to periplasm) | Ferrichrome minus Fe(III) [cytosol] + H+ [periplasm] → H+ [cytosol] + Ferrichrome minus Fe(III) [periplasm] | several | - | - | -
FECRMUtex: ferrichrome (minus Fe) secretion (to extracellular) | Ferrichrome minus Fe(III) [periplasm] + H+ [periplasm] → Ferrichrome minus Fe(III) [extracellular space] + H+ [cytosol] | several | - | - | -
FECRMexs: ferrichrome Fe(III)-loading reaction (spontaneous) | Ferrichrome minus Fe(III) + Fe3+ → Ferrichrome | extracellular space | - | none (spontaneous) | -
FECRMR2: Ferrichrome reductase | Reduced FMN + 2 Ferrichrome → 2 Ferrichrome minus Fe(III) + 2 Fe2+ + 2 H+ + FMN | cytosol | - | - | -
FECRMR3: Ferrichrome reductase | 2 Ferrichrome + Reduced riboflavin → 2 Ferrichrome minus Fe(III) + 2 H+ + Riboflavin + 2 Fe2+ | cytosol | - | - | -
FEENTERabcpp: Fe-enterobactin transport via ABC system (periplasm) | Fe-enterobactin [periplasm] + ATP [cytosol] + H2O [cytosol] → ADP [cytosol] + Phosphate [cytosol] + H+ [cytosol] + Fe-enterobactin [cytosol] | several | 3.6.3.34 | c0679 and c0675 and c0677 and c0676 | -
ENTERES2: Enterochelin Esterase (Fe containing) | 3 H2O + Fe-enterobactin → 3 2,3-dihydroxybenzoylserine + 3 H+ + Fe3+ | cytosol | - | c0671 | -
FEENTERR1: Fe-enterobactin reduction (Fe(III)-unloading) | FADH2 + 2 Fe-enterobactin → 2 H+ + FAD + 2 Fe2+ + 2 Enterochelin | cytosol | - | - | -
ENTERES: Enterochelin Esterase | Enterochelin + 3 H2O → 3 H+ + 3 2,3-dihydroxybenzoylserine | cytosol | 3.1.1 | c0671 | -
ENTERGLCT1: Glycosyl transferase | Enterochelin + UDPglucose → H+ + UDP + Enterobactin monoglycosylated | cytosol | - | c1254 | -
ENTERGLCT2: Glycosyl transferase | UDPglucose + Enterobactin monoglycosylated → H+ + UDP + Salmochelin-S4 | cytosol | - | c1254 | -
ENTERH: enterobactin hydrolase | H2O + Enterochelin → 2-3-dihydroxybenzoylserine trimer | cytosol | - | c0671 | -
FEENTERR2: Fe-enterobactin reduction (Fe(III)-unloading) | Reduced FMN + 2 Fe-enterobactin → 2 Fe2+ + 2 Enterochelin + 2 H+ + FMN | cytosol | - | - | -
FEENTERR3: Fe-enterobactin reduction (Fe(III)-unloading) | Reduced riboflavin + 2 Fe-enterobactin → 2 H+ + Riboflavin + 2 Fe2+ + 2 Enterochelin | cytosol | - | - | -
FEENTERtex: enterochelin transport (secretion periplasm) | Enterochelin [periplasm] + H+ [periplasm] → Enterochelin [extracellular space] + H+ [cytosol] | several | - | c3781 | -
FEENTERexs: enterobactin Fe(III) binding (spontaneous) | Enterochelin + Fe3+ → Fe-enterobactin | extracellular space | - | none (spontaneous) | -
FEOXAMabcpp: ferroxamine transport via ABC system (periplasm) | ferroxamine [periplasm] + ATP [cytosol] + H2O [cytosol] → ADP [cytosol] + Phosphate [cytosol] + ferroxamine [cytosol] + H+ [cytosol] | several | - | c0188 and c0186 and c0187 | -
FEOXAMR1: ferroxamine reductase | 2 ferroxamine + FADH2 → FAD + 2 ferroxamine minus Fe(3) + 2 Fe2+ + 2 H+ | cytosol | - | c5446 | -
FEOXAMUtpp: ferroxamine (minus Fe3) secretion (to periplasm) | ferroxamine minus Fe(3) [cytosol] + H+ [periplasm] → ferroxamine minus Fe(3) [periplasm] + H+ [cytosol] | several | - | - | -
FEOXAMUtex: ferroxamine (minus Fe3) secretion (to extracellular) | ferroxamine minus Fe(3) [periplasm] + H+ [periplasm] → ferroxamine minus Fe(3) [extracellular space] + H+ [cytosol] | several | - | - | -
FEOXAMexs: ferroxamine Fe3-loading reaction (spontaneous) | Fe3+ + ferroxamine minus Fe(3) → ferroxamine | extracellular space | - | none (spontaneous) | -
FEOXAMR2: ferroxamine reductase | 2 ferroxamine + Reduced FMN → 2 ferroxamine minus Fe(3) + 2 Fe2+ + 2 H+ + FMN | cytosol | - | c5446 | -
FEOXAMR3: ferroxamine reductase | 2 ferroxamine + Reduced riboflavin → 2 H+ + Riboflavin + 2 ferroxamine minus Fe(3) + 2 Fe2+ | cytosol | - | c5446 | -
H2SO: Hydrogen sulfide oxidation | 2 O2 + Hydrogen sulfide → Sulfate + 2 H+ | cytosol | - | - | -
HG2abcpp: Mercury (Hg+2) ABC transporter (periplasm) | Hg2+ [cytosol] + ATP [cytosol] + H2O [cytosol] → ADP [cytosol] + Phosphate [cytosol] + Hg2+ [periplasm] + H+ [cytosol] | several | - | c4262 | -
HG2t3pp: mercury (Hg+2) transport out via proton antiport (periplasm) | Hg2+ [cytosol] + H+ [periplasm] → Hg2+ [periplasm] + H+ [cytosol] | several | - | c4866 | -
MG2t3_2pp: magnesium (Mg+2) transport in/out via proton antiport (periplasm) | 2 H+ [cytosol] + magnesium [periplasm] ⇌ magnesium [cytosol] + 2 H+ [periplasm] | several | - | - | -
MG2tpp: magnesium (+2) transport in via diffusion | magnesium [periplasm] → magnesium [cytosol] | several | - | c4737 | -
MG2uabcpp: Magnesium (Mg+2) ABC transporter (ubtake, periplasm) | magnesium [periplasm] + ATP [cytosol] + H2O [cytosol] → ADP [cytosol] + Phosphate [cytosol] + H+ [cytosol] + magnesium [cytosol] | several | 3.6.3.2 | c5341 | -
MOBDabcpp: molybdate transport via ABC system (periplasm) | Molybdate [periplasm] + ATP [cytosol] + H2O [cytosol] → ADP [cytosol] + Phosphate [cytosol] + H+ [cytosol] + Molybdate [cytosol] | several | 3.6.3.29 | (c0840 and c0841 and c0842) or (c2956 and c2958 and c2957 and c4869) or (c2956 and c2958 and c2957) | -
N2Otpp: nitrious oxide transport (diffusion) | Nitrous oxide [periplasm] ⇌ Nitrous oxide [cytosol] | several | - | none (spontaneous) | -
NAt3_1p5pp: sodium proton antiporter (H:NA is 1.5) (periplasm) | 2 Sodium [cytosol] + 3 H+ [periplasm] → 2 Sodium [periplasm] + 3 H+ [cytosol] | several | - | c1634 | -
NAt3_2pp: sodium proton antiporter (H:NA is 2) (periplasm) | 2 H+ [periplasm] + Sodium [cytosol] → 2 H+ [cytosol] + Sodium [periplasm] | several | - | c0024 | -
NAt3pp: sodium transport out via proton antiport (cytoplasm to periplasm) | Sodium [cytosol] + H+ [periplasm] → Sodium [periplasm] + H+ [cytosol] | several | - | c0927 or c1676 | -
NH4tpp: ammonia reversible transport (periplasm) | Ammonium [periplasm] ⇌ Ammonium [cytosol] | several | - | c0570 (can also be spontaneous) | -
NOtpp: NO transport (diffusion) | Nitric oxide [periplasm] ⇌ Nitric oxide [cytosol] | several | - | none (spontaneous) | -
O2tpp: o2 transport via diffusion (periplasm) | O2 [periplasm] ⇌ O2 [cytosol] | several | - | none (spontaneous) | -
PIt2rpp: phosphate reversible transport via symport (periplasm) | H+ [periplasm] + Phosphate [periplasm] ⇌ H+ [cytosol] + Phosphate [cytosol] | several | - | c3724 | -
PIuabcpp: phosphate transport via ABC system (uptake, periplasm) | Phosphate [periplasm] + H2O [cytosol] + ATP [cytosol] → ADP [cytosol] + 2 Phosphate [cytosol] + H+ [cytosol] | several | 3.6.3.27 | c4651 and c4649 and c4652 and c4653 | -
SELtpp: selenate transport via proton symport (periplasm) | 2 H+ [periplasm] + Selenate [periplasm] → 2 H+ [cytosol] + Selenate [cytosol] | several | - | c2956 and c2959 and c2958 and c2957 | -
SELR: selenate reductase | Menaquinol 8 + Selenate → Menaquinone 8 + selenite + H2O | cytosol | - | c1977 and c1978 and c1979 and c1981 | -
SELGTHR: selenate glutathione reductase | 4 Reduced glutathione + selenite + 2 H+ → Selenodiglutathione + Oxidized glutathione + 3 H2O | cytosol | - | - | -
SELGTHR2: selenate glutathione reductase II | Selenodiglutathione + H+ + NADPH → Glutathiolselenolate + Reduced glutathione + NADP+ | cytosol | - | - | -
SELGTHR3: selenate glutathione reductase III | Glutathiolselenolate + NADPH → Selenide + Reduced glutathione + NADP+ | cytosol | - | - | -
ASR: arsenate reductase | arsenate + 2 Reduced glutathione → arsenite + Oxidized glutathione + H2O | cytosol | 1.20.4.1 | c4301 and c1331 | -
SLNTtpp: selenite transport via proton symport (periplasm) | H+ [periplasm] + selenite [periplasm] → H+ [cytosol] + selenite [cytosol] | several | - | c2956 and c2959 and c2958 and c2957 | -
SO2tpp: SO2 transport via diffusion (periplasm) | sulfur dioxide [periplasm] ⇌ sulfur dioxide [cytosol] | several | - | none (spontaneous) | -
SO4t2pp: sulfate transport in via proton symport (periplasm to cytoplasm) | Sulfate [periplasm] + H+ [periplasm] → H+ [cytosol] + Sulfate [cytosol] | several | - | c1664 | -
SULabcpp: sulfate transport via ABC system (periplasm) | Sulfate [periplasm] + ATP [cytosol] + H2O [cytosol] → ADP [cytosol] + Sulfate [cytosol] + Phosphate [cytosol] + H+ [cytosol] | several | 3.6.3.25 | (c2956 and c2959 and c2958 and c2957) or (c0840 and c0841 and c0842) or (c2956 and c2958 and c2957 and c4869) | -
TSULabcpp: thiosulfate transport via ABC system (periplasm) | Thiosulfate [periplasm] + ATP [cytosol] + H2O [cytosol] → ADP [cytosol] + Phosphate [cytosol] + Thiosulfate [cytosol] + H+ [cytosol] | several | 3.6.3.25 | (c2956 and c2959 and c2958 and c2957) or (c2956 and c2958 and c2957 and c4869) | -
TUNGSabcpp: tungstate transport via ABC system (periplasm) | tungstate [periplasm] + ATP [cytosol] + H2O [cytosol] → ADP [cytosol] + Phosphate [cytosol] + tungstate [cytosol] + H+ [cytosol] | several | 3.6.3.55 | c0840 and c0841 and c0842 | -
ENTERtex: Enterobactin secretion | Enterochelin [periplasm] + H+ [periplasm] → Enterochelin [extracellular space] + H+ [cytosol] | several | - | c3781 | -
SALCHS4FEexs: Salmochelin S4 Fe III binding spontaneous | Salmochelin-S4 + Fe3+ → Salmochelin-S4-Fe-III | extracellular space | - | none (spontaneous) | -
SALCHS4FEabcpp: Salmochelin S4 Fe III transport via ABC system periplasm | Salmochelin-S4-Fe-III [periplasm] + ATP [cytosol] + H2O [cytosol] → ADP [cytosol] + Phosphate [cytosol] + H+ [cytosol] + Salmochelin-S4-Fe-III [cytosol] | several | - | c0679 and c0675 and c0677 and c0676 | -
SALCHS2FEexs: Salmochelin s2 Fe III sequestration | Fe3+ + Salmochelin-S2 → Salmochelin-S2-Fe-III | extracellular space | - | none (spontaneous) | -
SALCHS2FEtonex: Salmochelin s2 Fe III import | H+ [periplasm] + Salmochelin-S2-Fe-III [extracellular space] → H+ [cytosol] + Salmochelin-S2-Fe-III [periplasm] | several | - | c1250 | -
SALCHS2FEabcpp: Salmochelin s2 Fe III transport via ABC system periplasm | ATP [cytosol] + Salmochelin-S2-Fe-III [periplasm] + H2O [cytosol] → ADP [cytosol] + Phosphate [cytosol] + Salmochelin-S2-Fe-III [cytosol] + H+ [cytosol] | several | - | c0679 and c0675 and c0677 and c0676 | -
CD2abcpp: Cadmium (Cd+2) ABC transporter (periplasm) | H2O [cytosol] + Cadmium [cytosol] + ATP [cytosol] → ADP [cytosol] + H+ [cytosol] + Phosphate [cytosol] + Cadmium [periplasm] | several | 3.6.3.3, 3.6.3.46 | c4262 | -
CD2tpp: cadmium (+2) transport in via permease (no H+) | Cadmium [periplasm] → Cadmium [cytosol] | several | - | c3789 | -
CD2t3pp: cadmium (Cd+2) transport out via proton antiport (periplasm) | Cadmium [cytosol] + H+ [periplasm] → H+ [cytosol] + Cadmium [periplasm] | several | - | c4866 or c0827 | -
COBALT2abcpp: Cobalt (Co+2) ABC transporter (periplasm) | Co2+ [cytosol] + H2O [cytosol] + ATP [cytosol] → ADP [cytosol] + Co2+ [periplasm] + H+ [cytosol] + Phosphate [cytosol] | several | - | c4262 | -
COBALT2tpp: cobalt transport in via permease (no H+) | Co2+ [periplasm] → Co2+ [cytosol] | several | - | c3789 or c4737 | -
COBALT2t3pp: cobalt (Co+2) transport out via proton antiport (periplasm) | Co2+ [cytosol] + H+ [periplasm] → H+ [cytosol] + Co2+ [periplasm] | several | - | c0827 or c4866 | -
Kabcpp: Potassium ABC transporter (periplasm) | H2O [cytosol] + ATP [cytosol] + potassium [periplasm] → ADP [cytosol] + H+ [cytosol] + Phosphate [cytosol] + potassium [cytosol] | several | 3.6.3.10, 3.6.3.12 | (c0783 and c0782 and c0781) or (c0783 and c0782 and c0781 and c0784) | -
Kt3pp: potassium transport out via proton antiport (periplasm) | H+ [periplasm] + potassium [cytosol] → H+ [cytosol] + potassium [periplasm] | several | - | c1676 or c0927 or c4125 or c0057 | -
Kt2pp: potassium transport in via proton symport (periplasm) | potassium [periplasm] + H+ [periplasm] → H+ [cytosol] + potassium [cytosol] | several | - | (c1768 and c4050 and c4796) or c1715 or c4675 | -
MN2t3pp: manganese (Mn+2) transport out via proton antiport (periplasm) | Mn2+ [cytosol] + H+ [periplasm] → Mn2+ [periplasm] + H+ [cytosol] | several | - | c4866 or c0827 | -
MN2tpp: manganese transport in via permease (no H+) | Mn2+ [periplasm] → Mn2+ [cytosol] | several | - | c3789 | -
MNabc: Manganese Mn2 transport via ABC system periplasm | Mn2+ [periplasm] + ATP [cytosol] + H2O [cytosol] → Mn2+ [cytosol] + ADP [cytosol] + Phosphate [cytosol] + H+ [cytosol] | several | 3.6.3.35 | c1600 and c1599 and c1598 and c1820 | -
NI2abcpp: Nickle (Ni+2) ABC transporter (periplasm) | nickel [cytosol] + ATP [cytosol] + H2O [cytosol] → ADP [cytosol] + Phosphate [cytosol] + nickel [periplasm] + H+ [cytosol] | several | 3.6.3.24 | c4262 | -
NI2tpp: nickel (+2) transport in via permease (no H+) | nickel [periplasm] → nickel [cytosol] | several | - | c4737 | -
NI2t3pp: nickle (Ni+2) transport out via proton antiport (periplasm) | nickel [cytosol] + H+ [periplasm] → nickel [periplasm] + H+ [cytosol] | several | - | c4866 or c0827 | -
NI2uabcpp: nickel transport via ABC system (uptake, periplasm) | nickel [periplasm] + ATP [cytosol] + H2O [cytosol] → ADP [cytosol] + Phosphate [cytosol] + H+ [cytosol] + nickel [cytosol] | several | 3.6.3.24 | (c4269 and c4270 and c4271 and c4272 and c4273) or c5341 | -
NO2t2rpp: nitrite transport in via proton symport, reversible (periplasm) | H+ [periplasm] + Nitrite [periplasm] ⇌ H+ [cytosol] + Nitrite [cytosol] | several | - | c4143 or c1684 | -
NO3t7pp: nitrate transport in via nitrite antiport (periplasm) | Nitrate [periplasm] + Nitrite [cytosol] → Nitrate [cytosol] + Nitrite [periplasm] | several | - | c1684 | -
ZN2abcpp: Zinc (Zn+2) ABC transporter, efflux (periplasm) | Zinc [cytosol] + H2O [cytosol] + ATP [cytosol] → ADP [cytosol] + Phosphate [cytosol] + H+ [cytosol] + Zinc [periplasm] | several | 3.6.3.5 | c4262 | -
ZN2tpp: zinc transport in via permease (no H+) | Zinc [periplasm] → Zinc [cytosol] | several | - | c3789 | -
ZN2t3pp: zinc (Zn+2) transport out via proton antiport (periplasm) | Zinc [cytosol] + H+ [periplasm] → H+ [cytosol] + Zinc [periplasm] | several | - | c4866 or c0827 | -
ZNabcpp: zinc (Zn+2) transport via ABC system (periplasm) | Zinc [periplasm] + H2O [cytosol] + ATP [cytosol] → ADP [cytosol] + Phosphate [cytosol] + Zinc [cytosol] + H+ [cytosol] | several | 3.6.3.5 | c2271 and c2273 and c2272 | -